Folate biosynthesis in an organism or community that the file does not name
Subsystem of Eubacterium_12 (cgj-tang/MAMBO_MCMC_run), a genome-scale metabolic model of an organism or community that the file does not name. It holds 4 reactions and 3 genes.
The model file names no subsystems; reactions are grouped by the subsystem or pathway that their identifiers have in BiGG, VMH, KEGG or MetaCyc, so a group may be only a fragment of its pathway.

- ABEE + 6-hydroxymethyl dihydropterin ⇌ H2O + Dihydropteroate in the cytosol_0. 2-Amino-4-hydroxy-6-hydroxymethyl-7,8-dihydropteridine:4- (EC 2.5.1.15), encoded by kb|g.26966.CDS.286.
- ABEE + 2-Amino-4-hydroxy-6-hydroxymethyl-7-8-dihydropteridinediphosphate → PPi + Dihydropteroate in the cytosol_0. 2-Amino-4-hydroxy-6-hydroxymethyl-7,8-dihydropteridine- (EC 2.5.1.15), encoded by kb|g.26966.CDS.286.
- NADH + H+ + Dihydrobiopterin ⇌ NAD + Tetrahydrobiopterin in the cytosol_0. NADH:6,7-dihydropteridine oxidoreductase (EC 1.5.1.34, 1.6.99.7), encoded by (kb|g.26966.CDS.281) or (kb|g.26966.CDS.896).
- NADPH + H+ + Dihydrobiopterin ⇌ NADP + Tetrahydrobiopterin in the cytosol_0. NADPH:6,7-dihydropteridine oxidoreductase (EC 1.5.1.34), encoded by (kb|g.26966.CDS.281) or (kb|g.26966.CDS.896).

Genes: kb|g.26966.CDS.286, kb|g.26966.CDS.281, kb|g.26966.CDS.896